Fructose and mannose metabolism in Salmonella enterica subsp enterica serovar Gallinarum str 9184
Subsystem of AGORA2 Salmonella enterica subsp enterica serovar Gallinarum str 9184, a genome-scale metabolic model of Salmonella enterica subsp enterica serovar Gallinarum str 9184, version 2.01. It holds 28 reactions and 53 genes.

1. alpha-D-mannosyl-3-phosphoglycerate phosphohydrolase (AMPGPH)
   2-(alpha-D-Mannosyl)-3-phosphoglycerate + Water ⇌ proton + 2(alpha-D-Mannosyl)-D-glycerate + hydrogenphosphate  (cytosol)
   Genes: WP_000127031.1

2. ATP:erythritol 4-phosphotransferase (ETLPT)
   ATP + Erythritol ⇌ ADP + D-Erythritol 4-phosphate  (cytosol)
   Genes: SEEG9184_RS03025 or WP_000136809.1

3. Fructose-2, 6-Bisphosphate 2-Phosphatase (FBP26), EC 3.1.3.46
   beta-D-fructofuranose 2,6-bisphosphate(4-) + Water → D-Fructose 6-phosphate + hydrogenphosphate  (cytosol)
   Genes: SEEG9184_RS03120 or SEEG9184_RS20770 or SEEG9184_RS18290

4. ADP:D-fructose-6-phosphate 1-phosphotransferase (ADP1P)
   ADP + D-Fructose 6-phosphate ⇌ AMP + D-Fructose 1,6-bisphosphate + proton  (cytosol)
   Genes: SEEG9184_RS22990 or WP_000350272.1 or WP_000844736.1 or SEEG9184_RS00250

5. mannitol-1-phosphate 5-dehydrogenase (M1PD), EC 1.1.1.17
   D-Mannitol 1-phosphate + Nicotinamide adenine dinucleotide ⇌ D-Fructose 6-phosphate + proton + Nicotinamide adenine dinucleotide - reduced  (cytosol)
   Genes: (WP_000645377.1 or SEEG9184_RS00780) or (SEEG9184_RS00780 or WP_000645377.1)

6. Mannose-6-Phosphate Isomerase (MAN6PI), EC 5.3.1.8
   D-Mannose 6-phosphate ⇌ D-Fructose 6-phosphate  (cytosol)
   Genes: SEEG9184_RS02950 or SEEG9184_RS09930 or SEEG9184_RS10040 or WP_001170622.1 or SEEG9184_RS12400

7. sorbitol-6-phosphate dehydrogenase (SBTPD), EC 1.1.1.140
   Nicotinamide adenine dinucleotide + D-Sorbitol 6-phosphate ⇌ D-Fructose 6-phosphate + proton + Nicotinamide adenine dinucleotide - reduced  (cytosol)
   Genes: SEEG9184_RS06715 or SEEG9184_RS06715

8. L-fucose isomerase (FCI), EC 5.3.1.25
   L-fucose ⇌ L-fuculose  (cytosol)
   Genes: WP_000724132.1 or SEEG9184_RS05940

9. L-fuculokinase (FCLK), EC 2.7.1.51
   ATP + L-fuculose → ADP + L-Fuculose 1-phosphate + proton  (cytosol)
   Genes: WP_000806786.1 or SEEG9184_RS05935

10. L-fuculose 1-phosphate aldolase (FCLPA), EC 4.1.2.17
   L-Fuculose 1-phosphate ⇌ Dihydroxyacetone phosphate + (S)-lactaldehyde  (cytosol)
   Genes: SEEG9184_RS05950 or SEEG9184_RS04530

11. D-Fructose 1-Phosphate D-Glyceraldehyde-3-Phosphate-Lyase (FBA2), EC 4.1.2.13
   D-Fructose 1-phosphate ⇌ Dihydroxyacetone phosphate + D-Glyceraldehyde  (cytosol)
   Genes: SEEG9184_RS05495

12. Rhamnulose-1-phosphate aldolase (RMPA), EC 4.1.2.19
   L-Rhamnulose 1-phosphate ⇌ Dihydroxyacetone phosphate + (S)-lactaldehyde  (cytosol)
   Genes: SEEG9184_RS02820 or WP_001179690.1

13. Triokinase (TRIOK), EC 2.7.1.28
   ATP + D-Glyceraldehyde → ADP + Glyceraldehyde 3-phosphate + proton  (cytosol)
   Genes: WP_000706370.1 or SEEG9184_RS18140 or WP_000706602.1 or SEEG9184_RS07915

14. Fucokinase (FK), EC 2.7.1.52
   ATP + L-fucose → ADP + L-Fucose 1-phosphate + proton  (cytosol)
   Genes: WP_000091249.1 or SEEG9184_RS09400

15. Mannose-1-Phosphate Guanylyltransferase (GDP) (MAN1PT2), EC 2.7.7.22
   GDP + proton + D-Mannose 1-phosphate → GDP-alpha-D-mannose(2-) + hydrogenphosphate  (cytosol)
   Genes: (SEEG9184_RS10040 or SEEG9184_RS09930) or (SEEG9184_RS10040 or SEEG9184_RS09930)

16. GDP-D-Mannose Dehydratase (GMAND), EC 4.2.1.47
   GDP-alpha-D-mannose(2-) → GDP-4-dehydro-6-deoxy-alpha-D-mannose(2-) + Water  (cytosol)
   Genes: WP_000048156.1 or SEEG9184_RS09910

17. GDP-L-Fucose Synthase (GFUCS), EC 1.1.1.271
   GDP-4-dehydro-6-deoxy-alpha-D-mannose(2-) + proton + Nicotinamide adenine dinucleotide phosphate - reduced → GDP-L-fucose(2-) + Nicotinamide adenine dinucleotide phosphate  (cytosol)
   Genes: SEEG9184_RS09915

18. Alpha-galactosidase (EC 3.2.1.22) (MANA4)
   Water + mannotriose (beta-1,4) ⇌ D-Galactose + Melibiose  (cytosol)
   Genes: SEEG9184_RS22435

19. mannitol:NAD+ 1-oxidoreductase (MNLOR)
   D-Mannitol + Nicotinamide adenine dinucleotide ⇌ proton + D-Mannose + Nicotinamide adenine dinucleotide - reduced  (cytosol)
   Genes: WP_000965537.1

20. Hexokinase (D-Mannose:ATP) (HEX4), EC 2.7.1.1, 2.7.1.7
   ATP + D-Mannose → ADP + proton + D-Mannose 6-phosphate  (cytosol)

21. Phosphomannomutase (PMANM), EC 5.4.2.8
   D-Mannose 1-phosphate ⇌ D-Mannose 6-phosphate  (cytosol)
   Genes: SEEG9184_RS09935 or WP_001103644.1 or SEEG9184_RS10045

22. L-rhamnose isomerase (RMI), EC 5.3.1.14
   L-Rhamnose ⇌ L-Rhamnulose  (cytosol)
   Genes: (WP_000211482.1 or SEEG9184_RS02825) or (WP_000211482.1 or SEEG9184_RS02825)

23. rhamnulokinase (RMK), EC 2.7.1.5
   ATP + L-Rhamnulose → ADP + proton + L-Rhamnulose 1-phosphate  (cytosol)
   Genes: SEEG9184_RS02830 or WP_000143967.1

24. D-Sorbitol Dehydrogenase (D-Fructose Producing) (SBTD_D2), EC 1.1.1.14, 1.1.1.15
   Nicotinamide adenine dinucleotide + D-glucitol → D-Fructose + proton + Nicotinamide adenine dinucleotide - reduced  (cytosol)

25. Hexokinase (D-Fructose:ATP) (HEX7), EC 2.7.1.1, 2.7.1.4
   ATP + D-Fructose → ADP + D-Fructose 6-phosphate + proton  (cytosol)
   Genes: WP_001219273.1

26. Ketohexokinase (KHK), EC 2.7.1.3
   ATP + D-Fructose → ADP + D-Fructose 1-phosphate + proton  (cytosol)
   Genes: SEEG9184_RS02305

27. xylose isomerase (XYLI2), EC 5.3.1.5
   D-glucose ⇌ D-Fructose  (cytosol)
   Genes: (WP_001149563.1 or SEEG9184_RS00915) or (WP_000790043.1 or SEEG9184_RS22830)

28. salicylaldehyde:NAD+ oxidoreductase (SCALDOR)
   Water + Nicotinamide adenine dinucleotide + Salicylaldehyde ⇌ 2 proton + Nicotinamide adenine dinucleotide - reduced + Salicylic acid, o-Hydroxybenzoic acid  (cytosol)
   Genes: SEEG9184_RS01550 or WP_000799943.1

Genes: SEEG9184_RS22990, WP_000350272.1, WP_000844736.1, SEEG9184_RS00250, WP_000127031.1, SEEG9184_RS03025, WP_000136809.1, SEEG9184_RS05495, SEEG9184_RS03120, SEEG9184_RS20770, SEEG9184_RS18290, WP_000724132.1, SEEG9184_RS05940, WP_000806786.1, SEEG9184_RS05935, SEEG9184_RS05950, SEEG9184_RS04530, WP_000091249.1, SEEG9184_RS09400, SEEG9184_RS09915, WP_000048156.1, SEEG9184_RS09910, WP_001219273.1, SEEG9184_RS02305, WP_000645377.1, SEEG9184_RS00780, SEEG9184_RS10040, SEEG9184_RS09930, SEEG9184_RS02950, WP_001170622.1, SEEG9184_RS12400, SEEG9184_RS22435, WP_000965537.1, SEEG9184_RS09935, WP_001103644.1, SEEG9184_RS10045, WP_000211482.1, SEEG9184_RS02825, SEEG9184_RS02830, WP_000143967.1, SEEG9184_RS02820, WP_001179690.1, SEEG9184_RS06715, SEEG9184_RS01550, WP_000799943.1, WP_000706370.1, SEEG9184_RS18140, WP_000706602.1, SEEG9184_RS07915, WP_001149563.1, SEEG9184_RS00915, WP_000790043.1, SEEG9184_RS22830